One subsystem of Lactobacillus rhamnosus strain Lr138 (Tjmoutinho/Lactobacillus), a genome-scale metabolic model of Lacticaseibacillus rhamnosus: 7 reactions and 5 genes.
The model file names no subsystems; reactions are grouped by the subsystem or pathway that their identifiers have in BiGG, VMH, KEGG or MetaCyc, so a group may be only a fragment of its pathway.

1. rxn04723, EC 1.2.1.-
   H2O + NAD + 3-Methylsalicylaldehyde ⇌ NADH + 2 H+ + 3-Methylsalicylate  (cytosol)
   Genes: 47715_.SBML_DOT__peg_._21 or 47715_.SBML_DOT__peg_._492

2. (2-naphthyl)methanol:NAD+ oxidoreductase, EC 1.1.1.1
   NAD + (2-Naphthyl)methanol ⇌ NADH + H+ + 2-Naphthaldehyde  (cytosol)
   Genes: 47715_.SBML_DOT__peg_._3186 or 47715_.SBML_DOT__peg_._580 or 47715_.SBML_DOT__peg_._615

3. rxn04737, EC 1.2.1.-
   H2O + NAD + 2-Naphthaldehyde ⇌ NADH + 2 H+ + 2-Naphthoic acid  (cytosol)
   Genes: 47715_.SBML_DOT__peg_._21 or 47715_.SBML_DOT__peg_._492

4. salicylaldehyde:NAD+ oxidoreductase, EC 1.2.1.-, 1.2.1.65
   H2O + NAD + Salicylaldehyde ⇌ NADH + 2 H+ + SALC  (cytosol)
   Genes: 47715_.SBML_DOT__peg_._21 or 47715_.SBML_DOT__peg_._492

5. 1-hydroxymethylnaphthalene:NAD+ oxidoreductase, EC 1.1.1.1
   NAD + 1-Naphthalenemethanol ⇌ NADH + H+ + 1-Naphthaldehyde  (cytosol)
   Genes: 47715_.SBML_DOT__peg_._3186 or 47715_.SBML_DOT__peg_._580 or 47715_.SBML_DOT__peg_._615

6. rxn04727, EC 1.2.1.-
   H2O + NAD + 1-Naphthaldehyde ⇌ NADH + 2 H+ + 1-Naphthoic acid  (cytosol)
   Genes: 47715_.SBML_DOT__peg_._21 or 47715_.SBML_DOT__peg_._492

7. rxn04744, EC 1.2.1.-
   H2O + NAD + 4-Hydroxymethylsalicylaldehyde ⇌ NADH + 2 H+ + 4-Hydroxymethylsalicylate  (cytosol)
   Genes: 47715_.SBML_DOT__peg_._21 or 47715_.SBML_DOT__peg_._492

Genes: 47715_.SBML_DOT__peg_._21, 47715_.SBML_DOT__peg_._492, 47715_.SBML_DOT__peg_._3186, 47715_.SBML_DOT__peg_._580, 47715_.SBML_DOT__peg_._615

Subsystem: Naphthalene degradation